Biotin metabolism in Haemophilus haemolyticus M19501
Subsystem of AGORA2 Haemophilus haemolyticus M19501, a genome-scale metabolic model of Haemophilus haemolyticus M19501, version 2.01. It holds 15 reactions and 11 genes.
Reactions are grouped by the subsystem they have in other AGORA2 strains.

- L-alanine + proton + Pimeloyl-CoA <=> 8-Amino-7-oxononanoate + Carbon dioxide + Coenzyme A in the cytoplasm. 8-amino-7-oxononanoate synthase (EC 2.3.1.47), encoded by g.23309.CDS.1106.
- 8-Amino-7-oxononanoate + S-Adenosyl-L-methionine <=> S-Adenosyl-4-methylthio-2-oxobutanoate + 7,8-Diaminononanoate in the cytoplasm. adenosylmethionine-8-amino-7-oxononanoate transaminase (EC 2.6.1.62), encoded by 1028803.3.peg.1469.
- ATP + Carbon dioxide + 7,8-Diaminononanoate => ADP + Dethiobiotin + 3 proton + hydrogenphosphate in the cytoplasm. dethiobiotin synthase (EC 6.3.3.3), encoded by 1028803.3.peg.1421 or 1028803.3.peg.1465 or 1028803.3.peg.951.
- S-Adenosyl-L-methionine + Dethiobiotin + Sulfur => Biotin + 5-Deoxyadenosine + proton + L-methionine in the cytoplasm. Biotin synthase (EC 2.8.1.6), encoded by 1028803.3.peg.619.
- L-alanine + proton + Pimeloyl-ACP <=> 8-Amino-7-oxononanoate + acyl carrier protein + Carbon dioxide in the cytoplasm. 8-amino-7-oxononanoate synthase (pimeloyl-ACP) (EC 2.3.1.47), encoded by 1028803.3.peg.1468.
- Holocarboxylase (biotin covalent bound to Lys residue of apoC) + ATP + Bicarbonate => ADP + Carboxybiotin-carboxyl-carrier protein + proton + hydrogenphosphate in the cytoplasm. biotin-carboxyl-carrier-protein:carbon-dioxide ligase (ADP-forming), encoded by g.23309.CDS.568 and unknown gene and g.23309.CDS.330 and unknown gene.
- proton + Malonyl-[acyl-carrier protein] + Malonyl-CoA methyl ester => 3-ketoglutaryl-ACP methyl ester + Carbon dioxide + Coenzyme A in the cytoplasm. Malonyl-CoA condensation catalyzed by FabH, encoded by 1028803.3.peg.1466.
- 3-ketoglutaryl-ACP methyl ester + proton + Nicotinamide adenine dinucleotide phosphate - reduced => 3-hydroxyglutaryl-ACP methyl ester + Nicotinamide adenine dinucleotide phosphate in the cytoplasm. 3-ketoacyl-ACP-reductase (FabG), encoded by 1028803.3.peg.1466.
- 3-hydroxyglutaryl-ACP methyl ester => Enoylglutaryl-ACP methyl ester + Water in the cytoplasm. 3-hydroxyacyl-ACP-dehydratase (FabZ), encoded by 1028803.3.peg.1466.
- Enoylglutaryl-ACP methyl ester + proton + Nicotinamide adenine dinucleotide phosphate - reduced => Glutaryl-ACP methyl ester + Nicotinamide adenine dinucleotide phosphate in the cytoplasm. Enoyl-ACP-reductase (FabI), encoded by 1028803.3.peg.1466.
- Glutaryl-ACP methyl ester + proton + Malonyl-[acyl-carrier protein] => 3-ketopimeloyl-ACP methyl ester + acyl carrier protein + Carbon dioxide in the cytoplasm. Glutaryl-ACP condensation catalyzed by FabB or FabF, encoded by 1028803.3.peg.1466.
- 3-ketopimeloyl-ACP methyl ester + proton + Nicotinamide adenine dinucleotide phosphate - reduced => 3-hydroxypimeloyl-ACP methyl ester + Nicotinamide adenine dinucleotide phosphate in the cytoplasm. 3-ketoacyl-ACP-reductase (FabG), encoded by 1028803.3.peg.1466.
- 3-hydroxypimeloyl-ACP methyl ester => Enoylpimeloyl-ACP methyl ester + Water in the cytoplasm. 3-hydroxyacyl-ACP-dehydratase (FabZ), encoded by 1028803.3.peg.1466.
- Enoylpimeloyl-ACP methyl ester + proton + Nicotinamide adenine dinucleotide phosphate - reduced => Nicotinamide adenine dinucleotide phosphate + Pimeloyl-ACP methyl ester in the cytoplasm. Enoyl-ACP-reductase (FabI), encoded by 1028803.3.peg.1466.
- Water + Pimeloyl-ACP methyl ester => proton + methanol + Pimeloyl-ACP in the cytoplasm. Cleavage of ester from pimeloyl-ACP methyl ester (BioH) (EC 3.1.1.85), encoded by 1028803.3.peg.1467.

Genes: 1028803.3.peg.1466, 1028803.3.peg.1469, g.23309.CDS.1106, 1028803.3.peg.1468, g.23309.CDS.568, g.23309.CDS.330, 1028803.3.peg.619, 1028803.3.peg.1421, 1028803.3.peg.1465, 1028803.3.peg.951, 1028803.3.peg.1467